Fatty acid elongation in Legionella longbeachae serogroup 1 (strain NSW150)
Subsystem of Path2Models BMID000000140243, a genome-scale metabolic model of Legionella longbeachae serogroup 1 (strain NSW150). It holds 25 reactions and 14 genes.
The model assigns no subsystems; reactions are grouped by the KEGG pathway of their KEGG reaction, so a group may be only a fragment of its pathway. Arrows are two-way because the pipeline did not curate directions.

1. butanoyl-CoA:acetyl-CoA C-butanoyltransferase (MNXR343_i), EC 2.3.1.155, 2.3.1.16, 2.3.1.9
   CoA + 3-oxohexanoyl-CoA ⇌ acetyl-CoA(4-) + butanoyl-CoA  (intracellular)
   Genes: LLO_RS05515 or LLO_RS09270 or LLO_RS11830

2. Hexanoyl-CoA:acetyl-CoA C-acyltransferase (MNXR344_i), EC 2.3.1.155, 2.3.1.16, 2.3.1.9
   CoA + 3-oxooctanoyl-CoA ⇌ acetyl-CoA(4-) + hexanoyl-CoA  (intracellular)
   Genes: LLO_RS11830

3. Octanoyl-CoA:acetyl-CoA C-acyltransferase (MNXR345_i), EC 2.3.1.155, 2.3.1.16, 2.3.1.9
   CoA + 3-oxodecanoyl-CoA ⇌ acetyl-CoA(4-) + octanoyl-CoA(4-)  (intracellular)
   Genes: LLO_RS11830

4. Decanoyl-CoA:acetyl-CoA C-acyltransferase (MNXR346_i), EC 2.3.1.155, 2.3.1.16, 2.3.1.9
   CoA + 3-oxolauroyl-CoA ⇌ acetyl-CoA(4-) + decanoyl-CoA  (intracellular)
   Genes: LLO_RS11830

5. Lauroyl-CoA:acetyl-CoA C-acyltransferase (MNXR347_i), EC 2.3.1.155, 2.3.1.16, 2.3.1.9
   CoA + 3-oxotetradecanoyl-CoA ⇌ acetyl-CoA(4-) + lauroyl-CoA(4-)  (intracellular)
   Genes: LLO_RS11830

6. myristoyl-CoA:acetylCoA C-myristoyltransferase (MNXR348_i), EC 2.3.1.155, 2.3.1.16, 2.3.1.9
   CoA + 3-oxopalmitoyl-CoA(4-) ⇌ acetyl-CoA(4-) + myristoyl-CoA(4-)  (intracellular)
   Genes: LLO_RS11830

7. trans-Tetradec-2-enoyl-CoA reductase (MNXR15513_i), EC 1.3.1.38, 1.3.1.8
   H(+) + NADPH + trans-tetradec-2-enoyl-CoA ⇌ myristoyl-CoA(4-) + NADP(+)  (intracellular)
   Genes: LLO_RS02375 or LLO_RS11480

8. hexadecanoyl-CoA:NADP+ trans-2-oxidoreductase (MNXR14765_i), EC 1.3.1.38, 1.3.1.8
   H(+) + (E)-hexadec-2-enoyl-CoA + NADPH ⇌ NADP(+) + palmitoyl-CoA  (intracellular)
   Genes: LLO_RS02375 or LLO_RS11480

9. trans-Dodec-2-enoyl-CoA reductase (MNXR15466_i), EC 1.3.1.38, 1.3.1.8
   H(+) + NADPH + trans-dodec-2-enoyl-CoA(4-) ⇌ lauroyl-CoA(4-) + NADP(+)  (intracellular)
   Genes: LLO_RS02375 or LLO_RS11480

10. trans-Dec-2-enoyl-CoA reductase (MNXR15771_i), EC 1.3.1.38, 1.3.1.8
   H(+) + trans-dec-2-enoyl-CoA + NADPH ⇌ decanoyl-CoA + NADP(+)  (intracellular)
   Genes: LLO_RS02375 or LLO_RS11480

11. trans-Oct-2-enoyl-CoA reductase (MNXR11079_i), EC 1.3.1.38, 1.3.1.8
   H(+) + NADPH + trans-oct-2-enoyl-CoA ⇌ octanoyl-CoA(4-) + NADP(+)  (intracellular)
   Genes: LLO_RS02375 or LLO_RS11480

12. trans-Hex-2-enoyl-CoA reductase (MNXR11078_i), EC 1.3.1.38, 1.3.1.8
   H(+) + NADPH + trans-hex-2-enoyl-CoA ⇌ NADP(+) + hexanoyl-CoA  (intracellular)
   Genes: LLO_RS02375 or LLO_RS11480

13. Palmitoyl-CoA hydrolase (MNXR1988_i), EC 3.1.2.2, 3.1.2.22
   H2O + palmitoyl-CoA ⇌ H(+) + palmitate + CoA  (intracellular)
   Genes: LLO_RS01100 or LLO_RS07790 or LLO_RS13205

14. (S)-hydroxyhexanoyl-CoA:NAD+ oxidoreductase (MNXR2901_i), EC 1.1.1.211, 1.1.1.35
   H(+) + NADH(2-) + 3-oxohexanoyl-CoA ⇌ (S)-3-hydroxyhexanoyl-CoA + NAD(+)  (intracellular)
   Genes: LLO_RS09265 or LLO_RS11835

15. (S)-Hydroxyhexanoyl-CoA hydro-lyase (MNXR1866_i), EC 4.2.1.-, 4.2.1.17, 4.2.1.74
   H2O + trans-hex-2-enoyl-CoA ⇌ (S)-3-hydroxyhexanoyl-CoA  (intracellular)
   Genes: LLO_RS09265

16. (S)-hydroxyoctanoyl-CoA:NAD+ oxidoreductase (MNXR2902_i), EC 1.1.1.211, 1.1.1.35
   H(+) + NADH(2-) + 3-oxooctanoyl-CoA ⇌ (S)-3-hydroxyoctanoyl-CoA + NAD(+)  (intracellular)
   Genes: LLO_RS09265 or LLO_RS11835

17. (S)-Hydroxyoctanoyl-CoA hydro-lyase (MNXR1867_i), EC 4.2.1.17, 4.2.1.74
   H2O + trans-oct-2-enoyl-CoA ⇌ (S)-3-hydroxyoctanoyl-CoA  (intracellular)
   Genes: LLO_RS09265

18. (S)-hydroxydecanoyl-CoA:NAD+ oxidoreductase (MNXR2903_i), EC 1.1.1.211, 1.1.1.35
   H(+) + NADH(2-) + 3-oxodecanoyl-CoA ⇌ (S)-3-hydroxydecanoyl-CoA + NAD(+)  (intracellular)
   Genes: LLO_RS09265 or LLO_RS11835

19. (S)-Hydroxydecanoyl-CoA hydro-lyase (MNXR1868_i), EC 4.2.1.17, 4.2.1.74
   H2O + trans-dec-2-enoyl-CoA ⇌ (S)-3-hydroxydecanoyl-CoA  (intracellular)
   Genes: LLO_RS09265 or MetaCyc_GJAR_951_MONOMER or MetaCyc_GJAR_1939_MONOMER or MetaCyc_GJAR_950_MONOMER or MetaCyc_GJAR_1149_MONOMER

20. (S)-3-hydroxydodecanoyl-CoA:NAD+ oxidoreductase (MNXR2904_i), EC 1.1.1.211, 1.1.1.35
   H(+) + NADH(2-) + 3-oxolauroyl-CoA ⇌ (S)-3-hydroxylauroyl-CoA + NAD(+)  (intracellular)
   Genes: LLO_RS09265 or LLO_RS11835

21. (S)-3-Hydroxydodecanoyl-CoA hydro-lyase (MNXR1869_i), EC 4.2.1.17, 4.2.1.74
   H2O + trans-dodec-2-enoyl-CoA(4-) ⇌ (S)-3-hydroxylauroyl-CoA  (intracellular)
   Genes: LLO_RS09265

22. (S)-3-Hydroxytetradecanoyl-CoA:NAD+ oxidoreductase (MNXR2905_i), EC 1.1.1.211, 1.1.1.35
   H(+) + NADH(2-) + 3-oxotetradecanoyl-CoA ⇌ (S)-3-hydroxytetradecanoyl-CoA + NAD(+)  (intracellular)
   Genes: LLO_RS09265 or LLO_RS11835

23. (S)-3-Hydroxytetradecanoyl-CoA hydro-lyase (MNXR1870_i), EC 4.2.1.17, 4.2.1.74
   H2O + trans-tetradec-2-enoyl-CoA ⇌ (S)-3-hydroxytetradecanoyl-CoA  (intracellular)
   Genes: LLO_RS09265

24. (S)-3-Hydroxyhexadecanoyl-CoA:NAD+ oxidoreductase (MNXR2906_i), EC 1.1.1.211, 1.1.1.35
   H(+) + NADH(2-) + 3-oxopalmitoyl-CoA(4-) ⇌ NAD(+) + (S)-3-hydroxypalmitoyl-CoA  (intracellular)
   Genes: LLO_RS09265 or LLO_RS11835

25. (S)-3-Hydroxyhexadecanoyl-CoA hydro-lyase (MNXR1871_i), EC 4.2.1.17, 4.2.1.74
   H2O + (E)-hexadec-2-enoyl-CoA ⇌ (S)-3-hydroxypalmitoyl-CoA  (intracellular)
   Genes: LLO_RS09265

Genes: LLO_RS05515, LLO_RS09270, LLO_RS11830, LLO_RS09265, LLO_RS11835, MetaCyc_GJAR_951_MONOMER, MetaCyc_GJAR_1939_MONOMER, MetaCyc_GJAR_950_MONOMER, MetaCyc_GJAR_1149_MONOMER, LLO_RS01100, LLO_RS07790, LLO_RS13205, LLO_RS02375, LLO_RS11480